Flavonoid, isoflavonoid, and polyphenol metabolism in Helicobacter pylori GAM252Bi
Subsystem of AGORA2 Helicobacter pylori GAM252Bi, a genome-scale metabolic model of Helicobacter pylori GAM252Bi, version 2.01. It holds 12 reactions and 7 genes.
Reactions are grouped by the subsystem they have in other AGORA2 strains.

reaction | equation | compartment | EC | gene rule | PMID
HCCOAHCLT: hydroxycinnamoyl-CoA:anthocyanidin 3,5-diglucoside 5-O-glucoside-6-O-hydroxycinnamoyltransferase | Caffeoyl-CoA + Pelargonidin 3,5-di-beta-D-glucoside <=> Coenzyme A + proton + Pelargonidin 3-glucoside 5-caffeoylglucoside | cytoplasm | - | HMPREF1413_RS03930 | -
HCCOAHCMLT: hydroxycinnamoyl-CoA:anthocyanidin 3,5-diglucoside 5-O-glucoside-6-O-hydroxycinnamoyltransferase | Caffeoyl-CoA + Delphinidin 3,5-diglucoside <=> Coenzyme A + Delphinidin 3-glucoside 5-caffoyl-glucoside + proton | cytoplasm | - | HMPREF1413_RS03930 | -
HCCOAHCT: hydroxycinnamoyl-CoA:anthocyanidin 3,5-diglucoside 5-O-glucoside-6-O-hydroxycinnamoyltransferase | 4-coumaroyl-CoA(4-) + Pelargonidin 3,5-di-beta-D-glucoside <=> Pelargonidin 3-O-beta-D-glucoside 5-O-(6-coumaroyl-beta-D-glucoside) + Coenzyme A | cytoplasm | - | HMPREF1413_RS03930 | -
HCLCOAHCT: hydroxycinnamoyl-CoA:anthocyanidin 3,5-diglucoside 5-O-glucoside-6-O-hydroxycinnamoyltransferase | 4-coumaroyl-CoA(4-) + Delphinidin 3,5-diglucoside <=> Delphinidin 3-O-beta-D-glucoside 5-O-(6-coumaroyl-beta-D-glucoside) + Coenzyme A | cytoplasm | - | HMPREF1413_RS03930 | -
HCMLCOAHCLT: hydroxycinnamoyl-CoA:anthocyanidin 3,5-diglucoside 5-O-glucoside-6-O-hydroxycinnamoyltransferase | Caffeoyl-CoA + Cyanin <=> Cyanidin 3-glucoside 5-caffeoylglucoside + Coenzyme A + proton | cytoplasm | - | HMPREF1413_RS03930 | -
HCMLCOAHCT: hydroxycinnamoyl-CoA:anthocyanidin 3,5-diglucoside 5-O-glucoside-6-O-hydroxycinnamoyltransferase | 4-coumaroyl-CoA(4-) + Cyanin <=> Cyanidin 3-O-beta-D-glucoside 5-O-(6-coumaroyl-beta-D-glucoside) + Coenzyme A | cytoplasm | - | HMPREF1413_RS03930 | -
MCOAMT: Malonyl-CoA:anthranilate N-malonyltransferase | anthranilate + Malonyl-CoA <=> Coenzyme A + N-Malonylanthranilate | cytoplasm | - | HMPREF1413_RS03295 | -
MDHHTMT: S-adenosyl-L-methionine:16-methoxy-2,3-dihydro-3-hydroxytabersonine N-methyltransferase | 16-Methoxy-2,3-dihydro-3-hydroxytabersonine + S-Adenosyl-L-methionine <=> S-Adenosyl-L-homocysteine + Deacetoxyvindoline + proton | cytoplasm | - | HMPREF1413_RS06785 or WP_000062735.1 | -
SMTHFMT: S-Adenosyl-L-methionine:5,7,4-trihydroxyflavone 4-O-methyltransferase | S-Adenosyl-L-methionine + Apigenin <=> Acacetin + S-Adenosyl-L-homocysteine + proton | cytoplasm | - | HMPREF1413_RS02375 | -
MNDLTOR: (R)-mandelate:NAD+ 2-oxidoreductase | Nicotinamide adenine dinucleotide + (R)-Mandelate <=> Benzoylformate + proton + Nicotinamide adenine dinucleotide - reduced | cytoplasm | - | HMPREF1413_RS09625 or WP_001949375.1 | -
RCTRNLOR: (R)-(+)-Citronellal:NAD+ Oxidoreductase | Water + Nicotinamide adenine dinucleotide + (R)-(+)-Citronellal <=> Citronellate + 2 proton + Nicotinamide adenine dinucleotide - reduced | cytoplasm | - | HMPREF1413_RS09625 or WP_001949375.1 | -
SCTRNLOR: (S)-(-)-Citronellal:NAD+ Oxidoreductase | Water + Nicotinamide adenine dinucleotide + (S)-3,7-Dimethyloct-6-enal <=> Citronellate + 2 proton + Nicotinamide adenine dinucleotide - reduced | cytoplasm | - | WP_001949375.1 or HMPREF1413_RS09625 | -

Genes: HMPREF1413_RS03930, HMPREF1413_RS03295, HMPREF1413_RS06785, WP_000062735.1, HMPREF1413_RS09625, WP_001949375.1, HMPREF1413_RS02375